Rectum.out.p_ctg.gfa.seq.fa.len.linear.fa.bin.1271 (ParkinsonLab/ChickenGIT_modeling): 8-amino-7-oxononanoate biosynthesis IV
Organism: an organism or community that the file does not name
27 reactions and 3 genes.

1. Dodecanoyl-[acyl-carrier protein]:malonyl-CoA C-acyltransferase(decarboxylating, oxoacyl- and enoyl-reducing) (rxn05324_c0), EC 2.3.1.85, 2.3.1.86
   H+ + NADH + (2E)-Dodecenoyl-[acp] -> NAD + Dodecanoyl-ACP  (cytosol)
   Genes: sequence_1_449781_450443 or sequence_1_455707_456465 or sequence_1_931635_930046
   KEGG R04724; MetaNetX MNXR109080

2. (3R)-3-Hydroxybutanoyl-[acyl-carrier-protein] hydro-lyase (rxn05329_c0), EC 4.2.1.59, 4.2.1.58, 4.2.1.60, 4.2.1.61
   (R)-3-Hydroxybutanoyl-[acyl-carrier protein] -> H2O + But-2-enoyl-[acyl-carrier protein]  (cytosol)
   KEGG R04428; MetaNetX MNXR94886

3. Butyryl-[acyl-carrier protein]:malonyl-CoA C-acyltransferase(decarboxylating, oxoacyl- and enoyl-reducing) (rxn05322_c0), EC 2.3.1.85, 2.3.1.86
   H+ + NADH + But-2-enoyl-[acyl-carrier protein] -> NAD + Butyryl-ACP  (cytosol)
   Genes: sequence_1_449781_450443 or sequence_1_455707_456465 or sequence_1_931635_930046
   KEGG R04429; MetaNetX MNXR108883

4. 3-hydroxyacyl-[acyl-carrier-protein] dehydratase (n-C4:0) (rxn07981_c0), EC 4.2.1.59, 4.2.1.58, 4.2.1.60, 4.2.1.61
   (R)-3-Hydroxyacyl-[acyl-carrier protein] <-> H2O + But-2-enoyl-[acyl-carrier protein]  (cytosol)

5. (3R)-3-Hydroxybutanoyl-[acyl-carrier-protein] hydro-lyase (rxn05330_c0), EC 2.3.1.85, 2.3.1.86
   D-3-Hydroxyhexanoyl-[acp] <-> H2O + (2E)-Hexenoyl-[acp]  (cytosol)
   Genes: sequence_1_449781_450443 or sequence_1_931635_930046
   KEGG R04954; MetaNetX MNXR94887

6. Hexanoyl-[acyl-carrier protein]:malonyl-CoA C-acyltransferase(decarboxylating, oxoacyl- and enoyl-reducing) (rxn05326_c0), EC 2.3.1.85, 2.3.1.86
   H+ + NADH + (2E)-Hexenoyl-[acp] -> NAD + Hexanoyl-ACP  (cytosol)
   Genes: sequence_1_449781_450443 or sequence_1_455707_456465 or sequence_1_931635_930046
   KEGG R04955; MetaNetX MNXR109246

7. (3R)-3-Hydroxypalmitoyl-[acyl-carrier-protein] hydro-lyase (rxn05332_c0), EC 2.3.1.85, 2.3.1.86
   R-3-hydroxypalmitoyl-acyl-carrierprotein- <-> H2O + (2E)-Hexadecenoyl-[acp]  (cytosol)
   Genes: sequence_1_449781_450443 or sequence_1_931635_930046
   KEGG R04544; MetaNetX MNXR94881

8. Hexadecanoyl-[acyl-carrier protein]:malonyl-CoA C-acyltransferase(decarboxylating, oxoacyl- and enoyl-reducing) (rxn05328_c0), EC 2.3.1.85, 2.3.1.86
   H+ + NADH + (2E)-Hexadecenoyl-[acp] -> NAD + hexadecanoyl-acp  (cytosol)
   Genes: sequence_1_449781_450443 or sequence_1_455707_456465 or sequence_1_931635_930046
   KEGG R04969; MetaNetX MNXR109258

9. trans hexadecenoyl-[acp] reductase (rxn08392_c0), EC 1.3.1.9
   H+ + NADH + (2E)-Hexadecenoyl-[acp] -> NAD + Palmitoyl-ACP  (cytosol)
   Genes: sequence_1_455707_456465

10. (3R)-3-Hydroxybutanoyl-[acyl-carrier-protein] hydro-lyase (rxn05333_c0), EC 2.3.1.85, 2.3.1.86
   (R)-3-Hydroxydecanoyl-[acyl-carrier protein] <-> H2O + (2E)-Decenoyl-[acp]  (cytosol)
   Genes: sequence_1_449781_450443 or sequence_1_931635_930046
   KEGG R04535; MetaNetX MNXR94876

11. Decanoyl-[acyl-carrier protein]:malonyl-CoA C-acyltransferase(decarboxylating, oxoacyl- and enoyl-reducing) (rxn05327_c0), EC 2.3.1.85, 2.3.1.86
   H+ + NADH + (2E)-Decenoyl-[acp] -> NAD + Decanoyl-ACP  (cytosol)
   Genes: sequence_1_449781_450443 or sequence_1_455707_456465 or sequence_1_931635_930046
   KEGG R04961; MetaNetX MNXR109252

12. (3R)-3-Hydroxybutanoyl-[acyl-carrier-protein] hydro-lyase (rxn05334_c0), EC 2.3.1.85, 2.3.1.86
   (R)-3-Hydroxyoctanoyl-[acyl-carrier protein] -> H2O + (2E)-Octenoyl-[acp]  (cytosol)
   Genes: sequence_1_449781_450443 or sequence_1_931635_930046
   KEGG R04537; MetaNetX MNXR94888

13. Octanoyl-[acyl-carrier protein]:malonyl-CoA C-acyltransferase(decarboxylating, oxoacyl- and enoyl-reducing) (rxn05325_c0), EC 2.3.1.85, 2.3.1.86
   H+ + NADH + (2E)-Octenoyl-[acp] -> NAD + Octanoyl-ACP  (cytosol)
   Genes: sequence_1_449781_450443 or sequence_1_455707_456465 or sequence_1_931635_930046
   KEGG R04958; MetaNetX MNXR109249

14. (3R)-3-Hydroxypalmitoyl-[acyl-carrier-protein] hydro-lyase (rxn05335_c0), EC 2.3.1.85, 2.3.1.86
   HMA <-> H2O + (2E)-Tetradecenoyl-[acp]  (cytosol)
   Genes: sequence_1_449781_450443 or sequence_1_931635_930046
   KEGG R04568; MetaNetX MNXR94879

15. Tetradecanoyl-[acyl-carrier protein]:malonyl-CoA C-acyltransferase(decarboxylating, oxoacyl- and enoyl-reducing) (rxn05323_c0), EC 2.3.1.85, 2.3.1.86
   H+ + NADH + (2E)-Tetradecenoyl-[acp] -> NAD + Myristoyl-ACP  (cytosol)
   Genes: sequence_1_449781_450443 or sequence_1_455707_456465 or sequence_1_931635_930046
   KEGG R04966; MetaNetX MNXR109255

16. acyl-[acyl-carrier-protein]:NAD+ oxidoreductase (rxn05994_c0), EC 1.3.1.9
   H+ + NADH + trans-2,3-Dehydroacyl-[acyl-carrier protein] -> NAD + Acyl-[acyl-carrier protein]  (cytosol)
   Genes: sequence_1_455707_456465
   KEGG R01403; MetaNetX MNXR106970

17. (3R)-3-Hydroxypalmitoyl-[acyl-carrier protein] hydro-lyase (rxn06698_c0), EC 4.2.1.59, 4.2.1.58, 4.2.1.60, 4.2.1.61
   R-3-hydroxypalmitoyl-acyl-carrierprotein- <-> H2O + 2-Hexadecenoyl-[acyl-carrier protein]  (cytosol)

18. rxn07579 (rxn07579_c0), EC 1.3.1.9
   H+ + NADH + (2E)-Octadecenoyl-[acp] -> NAD + Stearoyl-[acyl-carrier protein]  (cytosol)
   Genes: sequence_1_455707_456465
   KEGG R07765; MetaNetX MNXR111353

19. 3-hydroxyacyl-[acyl-carrier-protein] dehydratase (n-C12:1) (rxn07976_c0), EC 4.2.1.59, 4.2.1.58, 4.2.1.60, 4.2.1.61
   (R)-3-hydroxy-cis-dodec-5-enoyl-[acyl-carrier protein] -> H2O + trans-3-cis-5-dodecenoyl-[acyl-carrier protein]  (cytosol)

20. enoyl-[acyl-carrier-protein] reductase (NADH) (n-C12:1) (rxn08386_c0), EC 1.3.1.9
   H+ + NADH + trans-3-cis-5-dodecenoyl-[acyl-carrier protein] <-> NAD + cis-dodec-5-enoyl-[acyl-carrier protein]  (cytosol)
   Genes: sequence_1_455707_456465

21. 3-hydroxyacyl-[acyl-carrier-protein] dehydratase (n-C14:1) (rxn07977_c0), EC 4.2.1.59, 4.2.1.58, 4.2.1.60, 4.2.1.61
   (R)-3-hydroxy-cis-myristol-7-eoyl-[acyl-carrier protein] -> H2O + trans-3-cis-7-myristoleoyl-[acyl-carrier protein]  (cytosol)

22. enoyl-[acyl-carrier-protein] reductase (NADH) (n-C14:1) (rxn08390_c0), EC 1.3.1.9
   H+ + NADH + trans-3-cis-7-myristoleoyl-[acyl-carrier protein] <-> NAD + Tetradecenoyl-ACP  (cytosol)
   Genes: sequence_1_455707_456465

23. 3-hydroxyacyl-[acyl-carrier-protein] dehydratase (n-C16:1) (rxn07978_c0), EC 4.2.1.59, 4.2.1.58, 4.2.1.60, 4.2.1.61
   (R)-3-hydroxy-cis-palm-9-eoyl-[acyl-carrier protein] -> H2O + trans-3-cis-9-palmitoleoyl-[acyl-carrier protein]  (cytosol)

24. enoyl-[acyl-carrier-protein] reductase (NADH) (n-C16:1) (rxn08394_c0), EC 1.3.1.9
   H+ + NADH + trans-3-cis-9-palmitoleoyl-[acyl-carrier protein] <-> NAD + Hexadecenoyl-ACP  (cytosol)
   Genes: sequence_1_455707_456465

25. 3-hydroxyacyl-[acyl-carrier-protein] dehydratase (n-C18:0) (rxn07979_c0), EC 4.2.1.59, 4.2.1.58, 4.2.1.60, 4.2.1.61
   R-3-Hydroxyoctadecanoyl-acyl-carrierprotein- -> H2O + trans-octadec-2-enoyl-[acyl-carrier protein]  (cytosol)
   KEGG R07764; MetaNetX MNXR94883

26. 3-hydroxyacyl-[acyl-carrier-protein] dehydratase (n-C18:1) (rxn07980_c0), EC 4.2.1.59, 4.2.1.58, 4.2.1.60, 4.2.1.61
   (R)-3-hydroxy-cis-vacc-11-enoyl-[acyl-carrier protein] -> H2O + trans-3-cis-11-vacceoyl-[acyl-carrier protein]  (cytosol)

27. enoyl-[acyl-carrier-protein] reductase (NADH) (n-C18:1) (rxn08398_c0), EC 1.3.1.9
   H+ + NADH + trans-3-cis-11-vacceoyl-[acyl-carrier protein] <-> NAD + Octadecenoyl-ACP  (cytosol)
   Genes: sequence_1_455707_456465

Genes: sequence_1_449781_450443, sequence_1_455707_456465, sequence_1_931635_930046